Alanine, aspartate and glutamate metabolism in Alistipes putredinis DSM 17216
Subsystem of . (ModelSEED/MicrobiomeNotebooks), a genome-scale metabolic model of Alistipes putredinis DSM 17216. It holds 15 reactions and 19 genes.
The model file names no subsystems; reactions are grouped by the subsystem or pathway that their identifiers have in BiGG, VMH, KEGG or MetaCyc, so a group may be only a fragment of its pathway.

1. Carbon-dioxide:ammonia ligase (ADP-forming,carbamate-phosphorylating) (rxn00113_c0), EC 6.3.4.16, 6.3.4.16-
   H2O + 2 ATP + CO2 + NH3 -> 2 ADP + Phosphate + 3 H+ + Carbamoylphosphate  (cytosol)
   Genes: MDNHKG_05595

2. L-Alanine:NAD+ oxidoreductase (deaminating) (rxn00278_c0), EC 1.4.1.1
   H2O + NAD + L-Alanine <-> NADH + NH3 + Pyruvate + H+  (cytosol)
   Genes: MDNHKG_06495

3. L-Aspartic acid:oxygen oxidoreductase (deaminating) (rxn00262_c0), EC 1.4.3.16, 1.4.3.2
   H2O + O2 + L-Aspartate -> NH3 + H2O2 + Oxaloacetate  (cytosol)
   Genes: MDNHKG_09665

4. L-Aspartate:2-oxoglutarate aminotransferase (rxn00260_c0), EC 2.6.1.1
   2-Oxoglutarate + L-Aspartate <-> L-Glutamate + Oxaloacetate  (cytosol)
   Genes: MDNHKG_02650 or MDNHKG_08475 or MDNHKG_08475

5. L-glutamine:D-fructose-6-phosphate isomerase (deaminating) (rxn00555_c0), EC 2.6.1.16
   L-Glutamine + D-fructose-6-phosphate <-> L-Glutamate + D-Glucosamine phosphate  (cytosol)
   Genes: MDNHKG_07590

6. L-Glutamate:ammonia ligase (ADP-forming) (rxn00187_c0), EC 6.3.1.2
   ATP + NH3 + L-Glutamate -> ADP + Phosphate + L-Glutamine + H+  (cytosol)
   Genes: MDNHKG_03200

7. L-Glutamine amidohydrolase (rxn00189_c0), EC 3.5.1.2, 3.5.1.38, 6.3.5.4
   H2O + L-Glutamine -> NH3 + L-Glutamate  (cytosol)
   Genes: (MDNHKG_03010 or MDNHKG_05485) and MDNHKG_10035 and MDNHKG_10040 and MDNHKG_06335

8. L-Glutamate:NADP+ oxidoreductase (deaminating) (rxn00184_c0), EC 1.4.1.3, 1.4.1.4
   H2O + NADP + L-Glutamate <-> NADPH + NH3 + 2-Oxoglutarate + H+  (cytosol)
   Genes: MDNHKG_01105 or MDNHKG_03210 or MDNHKG_06150 or MDNHKG_09260

9. L-Glutamate:NADP+ oxidoreductase (transaminating) (rxn00085_c0), EC 1.4.1.13
   NADP + 2 L-Glutamate <-> NADPH + 2-Oxoglutarate + L-Glutamine + H+  (cytosol)
   Genes: MDNHKG_03210 or MDNHKG_06150 or MDNHKG_09260

10. L-glutamate 1-carboxy-lyase (4-aminobutanoate-forming) (rxn00194_c0), EC 4.1.1.15
   L-Glutamate + H+ -> CO2 + GABA  (cytosol)
   Genes: MDNHKG_08175

11. L-Asparagine amidohydrolase (rxn00342_c0), EC 3.5.1.1, 3.5.1.38
   H2O + L-Asparagine -> NH3 + L-Aspartate  (cytosol)
   Genes: MDNHKG_11345

12. L-Aspartate ammonia-lyase (rxn00347_c0), EC 3.5.1.38, 4.3.1.1
   L-Aspartate <-> NH3 + Fumarate  (cytosol)
   Genes: MDNHKG_06590

13. L-Aspartate:ammonia ligase (AMP-forming) (rxn00340_c0), EC 6.3.1.1, 6.3.5.4
   ATP + NH3 + L-Aspartate -> PPi + AMP + 2 H+ + L-Asparagine  (cytosol)

14. L-Citrulline:L-aspartate ligase (AMP-forming) (rxn01434_c0), EC 6.3.4.5
   ATP + L-Aspartate + Citrulline -> PPi + AMP + 2 H+ + L-Argininosuccinate  (cytosol)

15. 2-(Nomega-L-arginino)succinate arginine-lyase (fumarate-forming) (rxn00802_c0), EC 4.3.2.1
   L-Argininosuccinate -> L-Arginine + Fumarate  (cytosol)

Genes: MDNHKG_09665, MDNHKG_07590, MDNHKG_03200, MDNHKG_05595, MDNHKG_03010, MDNHKG_05485, MDNHKG_10035, MDNHKG_10040, MDNHKG_06335, MDNHKG_01105, MDNHKG_03210, MDNHKG_06150, MDNHKG_09260, MDNHKG_06495, MDNHKG_02650, MDNHKG_08475, MDNHKG_08175, MDNHKG_11345, MDNHKG_06590